RNA polymerase - Brucella canis RM6/66
KEGG pathway bcar03020
Organism: Brucella canis RM6/66 (Prokaryotes > Bacteria > Alphaproteobacteria > Brucella)
The steps and any description are KEGG's general ones. This genome's genes are matched to them by orthology.
Class: Genetic Information Processing > Transcription

Genes:
rpoB (DK60_1285): DNA-directed RNA polymerase, beta subunit [K03043; EC 2.7.7.6]
DK60_1284: DNA-directed RNA polymerase, beta'' subunit [K03046; EC 2.7.7.6]
rpoA (DK60_1253): DNA-directed RNA polymerase, alpha subunit [K03040; EC 2.7.7.6]
rpoZ (DK60_722): DNA-directed RNA polymerase, omega subunit [K03060; EC 2.7.7.6]
